Pathway: Nitrogen cycle - Ruegeria conchae
KEGG pathway rcon01310
Organism: Ruegeria conchae (Prokaryotes > Bacteria > Alphaproteobacteria > Ruegeria)
Derived from the reference map by orthology, which does not show that the pathway is active here.
Class: Pathway map

## Denitrification, nitrate => nitrogen (module M00529, complete in this genome)
1. Nitrate => Nitrite. Nitrite + Acceptor + H2O <=> Nitrate + Reduced acceptor (R00798, EC 1.7.99.-). Catalysed by nitrate reductase (cytochrome): napA (K3740_17545); nitrate reductase (cytochrome), electron transfer subunit: K3740_17560.
Alternative to step 1: Nitrate => Nitrite. 2 Ferrocytochrome + Nitrate <=> 2 Ferricytochrome + Nitrite + H2O (R03071, EC 1.9.6.1). Catalysed by nitrate reductase (cytochrome): napA.
2. Nitrite => Nitric oxide. Nitric oxide + H2O + Ferricytochrome c <=> Nitrite + Ferrocytochrome c + H+ (R00783, EC 1.7.2.1). Catalysed by nitrite reductase (NO-forming) / hydroxylamine reductase: K3740_17625. Alternatively: Nitric oxide + H2O + Oxidized azurin <=> Nitrite + Reduced azurin + H+ (R00785, EC 1.7.2.1). Catalysed by nitrite reductase (NO-forming) / hydroxylamine reductase: K3740_17625.
3. Nitric oxide => Nitrous oxide. 2 Nitric oxide + 2 Ferrocytochrome c + 2 H+ <=> Nitrous oxide + 2 Ferricytochrome c + H2O (R00294, EC 1.7.2.5). Catalysed by nitric oxide reductase subunit C: K3740_17610; nitric oxide reductase subunit B: K3740_17605.
4. Nitrous oxide => Nitrogen. Nitrogen + 2 Ferricytochrome c + H2O <=> Nitrous oxide + 2 Ferrocytochrome c + 2 H+ (R02804, EC 1.7.2.4). Catalysed by nitrous-oxide reductase: nosZ (K3740_17695).

## Modules complete in this genome
Denitrification, nitrate => nitrogen (M00529)
